One subsystem of SRR9206363.asm1 (Gibbons-Lab/2021_microbiome_course_data), a genome-scale metabolic model of an organism or community that the file does not name: 6 reactions and 3 genes.
The model file names no subsystems; reactions are grouped by the subsystem or pathway that their identifiers have in BiGG, VMH, KEGG or MetaCyc, so a group may be only a fragment of its pathway.

- ATP + Benzoate + CoA + 4 H+ -> AMP + Benzoyl-CoA + Diphosphate in the cytosol. Benzoate CoA ligase (EC 6.2.1.25), encoded by k141_101_66.
- CoA + 4 H+ + O-Succinylbenzoyl-CoA <-> Benzoyl-CoA + Succinyl-CoA in the cytosol. Benzoylsuccinyl-CoA thiolase, no gene assigned.
- Benzoate + 4 H+ + Succinyl-CoA <-> Benzoyl-CoA + Succinate in the cytosol. Succinyl:benzoate CoA transferase, encoded by k141_91_94.
- 4-Hydroxybenzoate + Succinyl-CoA <-> 4 hydroxybenoyl CoA + Succinate in the cytosol. Succinyl:4-hydroxybenzoate CoA transferase, encoded by k141_91_94.
- 4-Hydroxybenzoate + ATP + CoA -> 4 hydroxybenoyl CoA + AMP + Diphosphate in the cytosol. 4-hydroxybenzoate--coenzyme A ligase (EC 6.2.1.27), encoded by k141_101_66.
- (Hydroxymethylphenyl)succinyl-CoA + NAD+ <-> H+ + NADH + O-Succinylbenzoyl-CoA in the cytosol. 2-[hydroxy(phenyl)methyl]-succinyl-CoA dehydrogenase, encoded by k141_91_55.

Subsystem: Aromatic Compound degradation